Model Exported from COBRA Toolbox (emilpaulitz/PCM): Water-water cycle (part 43 of 47)
Organism: an organism or community that the file does not name
1231 reactions and 67 genes.

1125. photosystem II (PSII_h_EXP_821), EC 1.10.3.9
   2 H2O, water [chloroplast] + 4 H+, proton [chloroplast] + 4 Photon [chloroplast] + 2 Plastoquinone-9 [chloroplast] + 0.0101535 prot_G00236 [chloroplast] + 0.00851752 prot_G00247 [chloroplast] + 0.0043989 prot_G00294 [chloroplast] + 0.00585607 prot_G00357 [chloroplast] + 0.00411388 prot_G00602 [chloroplast] + 0.00354605 prot_G00645 [chloroplast] + 0.00334461 prot_G00899 [chloroplast] + 0.0105954 prot_G00948 [chloroplast] + 0.00747528 prot_G01087 [chloroplast] + 0.0266649 prot_G01579 [chloroplast] + 0.0033811 prot_G01591 [chloroplast] + 0.0170967 prot_G01606 [chloroplast] + 0.0118793 prot_G01662 [chloroplast] + 0.0144323 prot_P56761 [chloroplast] + 0.00342562 prot_P56779 [chloroplast] + 0.00150243 prot_P56781 [chloroplast] + 0.0025454 prot_P56782 [chloroplast] + 0.00239724 prot_P56790 [chloroplast] + 0.00163125 prot_P60129 [chloroplast] + 0.00139477 prot_P61839 [chloroplast] + 0.00161446 prot_P62095 [chloroplast] + 0.00152104 prot_P62100 [chloroplast] + 0.00138054 prot_P62109 [chloroplast] + 0.00172321 prot_P62113 [chloroplast] -> O2, oxygen [chloroplast] + 4 H+, proton [thylakoidLumen] + 2 Plastoquinol-9 [chloroplast]
   Genes: ATSah_0_CG10150 and ATSah_0_CG10480 and ATSah_0_CG10990 and ATSah_0_CG11090 and ATSah_0_1G15510 and ATSah_0_1G42560 and ATSah_0_1G60130 and ATSah_0_1G70900 and ATSah_0_2G15380 and ATSah_0_2G30860 and ATSah_0_3G30240 and ATSah_0_3G46130 and ATSah_0_4G14820 and AtCg00070 and AtCg00080 and AtCg00220 and AtCg00270 and AtCg00300 and AtCg00550 and AtCg00560 and AtCg00570 and AtCg00580 and AtCg00690 and AtCg00700
   KEGG R09503; MetaNetX MNXR112923

1126. photosystem II (PSII_h_EXP_822), EC 1.10.3.9
   2 H2O, water [chloroplast] + 4 H+, proton [chloroplast] + 4 Photon [chloroplast] + 2 Plastoquinone-9 [chloroplast] + 0.0101535 prot_G00236 [chloroplast] + 0.00851752 prot_G00247 [chloroplast] + 0.0043989 prot_G00294 [chloroplast] + 0.00585607 prot_G00357 [chloroplast] + 0.00411388 prot_G00602 [chloroplast] + 0.00354605 prot_G00645 [chloroplast] + 0.00334461 prot_G00899 [chloroplast] + 0.0105954 prot_G00948 [chloroplast] + 0.00747528 prot_G01087 [chloroplast] + 0.0266649 prot_G01579 [chloroplast] + 0.0170967 prot_G01637 [chloroplast] + 0.0118793 prot_G01662 [chloroplast] + 0.0033811 prot_G01673 [chloroplast] + 0.0144323 prot_P56761 [chloroplast] + 0.00342562 prot_P56779 [chloroplast] + 0.00150243 prot_P56781 [chloroplast] + 0.0025454 prot_P56782 [chloroplast] + 0.00239724 prot_P56790 [chloroplast] + 0.00163125 prot_P60129 [chloroplast] + 0.00139477 prot_P61839 [chloroplast] + 0.00161446 prot_P62095 [chloroplast] + 0.00152104 prot_P62100 [chloroplast] + 0.00138054 prot_P62109 [chloroplast] + 0.00172321 prot_P62113 [chloroplast] -> O2, oxygen [chloroplast] + 4 H+, proton [thylakoidLumen] + 2 Plastoquinol-9 [chloroplast]
   Genes: ATSah_0_CG10150 and ATSah_0_CG10480 and ATSah_0_CG10980 and ATSah_0_CG11100 and ATSah_0_1G15510 and ATSah_0_1G42560 and ATSah_0_1G60130 and ATSah_0_1G70900 and ATSah_0_2G15380 and ATSah_0_2G30860 and ATSah_0_3G30240 and ATSah_0_3G46130 and ATSah_0_4G14820 and AtCg00070 and AtCg00080 and AtCg00220 and AtCg00270 and AtCg00300 and AtCg00550 and AtCg00560 and AtCg00570 and AtCg00580 and AtCg00690 and AtCg00700
   KEGG R09503; MetaNetX MNXR112923

1127. photosystem II (PSII_h_EXP_823), EC 1.10.3.9
   2 H2O, water [chloroplast] + 4 H+, proton [chloroplast] + 4 Photon [chloroplast] + 2 Plastoquinone-9 [chloroplast] + 0.0101535 prot_G00236 [chloroplast] + 0.00851752 prot_G00247 [chloroplast] + 0.0043989 prot_G00294 [chloroplast] + 0.00585607 prot_G00357 [chloroplast] + 0.00411388 prot_G00602 [chloroplast] + 0.00354605 prot_G00645 [chloroplast] + 0.00334461 prot_G00899 [chloroplast] + 0.0105954 prot_G00948 [chloroplast] + 0.00747528 prot_G01087 [chloroplast] + 0.0266649 prot_G01579 [chloroplast] + 0.0170967 prot_G01606 [chloroplast] + 0.0033811 prot_G01673 [chloroplast] + 0.0118793 prot_G01704 [chloroplast] + 0.0144323 prot_P56761 [chloroplast] + 0.00342562 prot_P56779 [chloroplast] + 0.00150243 prot_P56781 [chloroplast] + 0.0025454 prot_P56782 [chloroplast] + 0.00239724 prot_P56790 [chloroplast] + 0.00163125 prot_P60129 [chloroplast] + 0.00139477 prot_P61839 [chloroplast] + 0.00161446 prot_P62095 [chloroplast] + 0.00152104 prot_P62100 [chloroplast] + 0.00138054 prot_P62109 [chloroplast] + 0.00172321 prot_P62113 [chloroplast] -> O2, oxygen [chloroplast] + 4 H+, proton [thylakoidLumen] + 2 Plastoquinol-9 [chloroplast]
   Genes: ATSah_0_CG10040 and ATSah_0_CG10480 and ATSah_0_CG11090 and ATSah_0_CG11100 and ATSah_0_1G15510 and ATSah_0_1G42560 and ATSah_0_1G60130 and ATSah_0_1G70900 and ATSah_0_2G15380 and ATSah_0_2G30860 and ATSah_0_3G30240 and ATSah_0_3G46130 and ATSah_0_4G14820 and AtCg00070 and AtCg00080 and AtCg00220 and AtCg00270 and AtCg00300 and AtCg00550 and AtCg00560 and AtCg00570 and AtCg00580 and AtCg00690 and AtCg00700
   KEGG R09503; MetaNetX MNXR112923

1128. photosystem II (PSII_h_EXP_824), EC 1.10.3.9
   2 H2O, water [chloroplast] + 4 H+, proton [chloroplast] + 4 Photon [chloroplast] + 2 Plastoquinone-9 [chloroplast] + 0.0101535 prot_G00236 [chloroplast] + 0.00851752 prot_G00247 [chloroplast] + 0.0043989 prot_G00294 [chloroplast] + 0.00585607 prot_G00357 [chloroplast] + 0.00411388 prot_G00602 [chloroplast] + 0.00354605 prot_G00645 [chloroplast] + 0.00334461 prot_G00899 [chloroplast] + 0.0105954 prot_G00948 [chloroplast] + 0.00747528 prot_G01087 [chloroplast] + 0.0266649 prot_G01579 [chloroplast] + 0.0170967 prot_G01637 [chloroplast] + 0.0115563 prot_G01681 [chloroplast] + 0.0033811 prot_G01701 [chloroplast] + 0.0144323 prot_P56761 [chloroplast] + 0.00342562 prot_P56779 [chloroplast] + 0.00150243 prot_P56781 [chloroplast] + 0.0025454 prot_P56782 [chloroplast] + 0.00239724 prot_P56790 [chloroplast] + 0.00163125 prot_P60129 [chloroplast] + 0.00139477 prot_P61839 [chloroplast] + 0.00161446 prot_P62095 [chloroplast] + 0.00152104 prot_P62100 [chloroplast] + 0.00138054 prot_P62109 [chloroplast] + 0.00172321 prot_P62113 [chloroplast] -> O2, oxygen [chloroplast] + 4 H+, proton [thylakoidLumen] + 2 Plastoquinol-9 [chloroplast]
   Genes: ATSah_0_CG10340 and ATSah_0_CG10480 and ATSah_0_CG10890 and ATSah_0_CG10980 and ATSah_0_1G15510 and ATSah_0_1G42560 and ATSah_0_1G60130 and ATSah_0_1G70900 and ATSah_0_2G15380 and ATSah_0_2G30860 and ATSah_0_3G30240 and ATSah_0_3G46130 and ATSah_0_4G14820 and AtCg00070 and AtCg00080 and AtCg00220 and AtCg00270 and AtCg00300 and AtCg00550 and AtCg00560 and AtCg00570 and AtCg00580 and AtCg00690 and AtCg00700
   KEGG R09503; MetaNetX MNXR112923

1129. photosystem II (PSII_h_EXP_825), EC 1.10.3.9
   2 H2O, water [chloroplast] + 4 H+, proton [chloroplast] + 4 Photon [chloroplast] + 2 Plastoquinone-9 [chloroplast] + 0.0101535 prot_G00236 [chloroplast] + 0.00851752 prot_G00247 [chloroplast] + 0.0043989 prot_G00294 [chloroplast] + 0.00585607 prot_G00357 [chloroplast] + 0.00411388 prot_G00602 [chloroplast] + 0.00354605 prot_G00645 [chloroplast] + 0.00334461 prot_G00899 [chloroplast] + 0.0105954 prot_G00948 [chloroplast] + 0.00747528 prot_G01087 [chloroplast] + 0.0266649 prot_G01579 [chloroplast] + 0.0033811 prot_G01591 [chloroplast] + 0.0115563 prot_G01681 [chloroplast] + 0.0170967 prot_G01712 [chloroplast] + 0.0144323 prot_P56761 [chloroplast] + 0.00342562 prot_P56779 [chloroplast] + 0.00150243 prot_P56781 [chloroplast] + 0.0025454 prot_P56782 [chloroplast] + 0.00239724 prot_P56790 [chloroplast] + 0.00163125 prot_P60129 [chloroplast] + 0.00139477 prot_P61839 [chloroplast] + 0.00161446 prot_P62095 [chloroplast] + 0.00152104 prot_P62100 [chloroplast] + 0.00138054 prot_P62109 [chloroplast] + 0.00172321 prot_P62113 [chloroplast] -> O2, oxygen [chloroplast] + 4 H+, proton [thylakoidLumen] + 2 Plastoquinol-9 [chloroplast]
   Genes: ATSah_0_CG10340 and ATSah_0_CG10480 and ATSah_0_CG10880 and ATSah_0_CG10990 and ATSah_0_1G15510 and ATSah_0_1G42560 and ATSah_0_1G60130 and ATSah_0_1G70900 and ATSah_0_2G15380 and ATSah_0_2G30860 and ATSah_0_3G30240 and ATSah_0_3G46130 and ATSah_0_4G14820 and AtCg00070 and AtCg00080 and AtCg00220 and AtCg00270 and AtCg00300 and AtCg00550 and AtCg00560 and AtCg00570 and AtCg00580 and AtCg00690 and AtCg00700
   KEGG R09503; MetaNetX MNXR112923

1130. photosystem II (PSII_h_EXP_826), EC 1.10.3.9
   2 H2O, water [chloroplast] + 4 H+, proton [chloroplast] + 4 Photon [chloroplast] + 2 Plastoquinone-9 [chloroplast] + 0.0101535 prot_G00236 [chloroplast] + 0.00851752 prot_G00247 [chloroplast] + 0.0043989 prot_G00294 [chloroplast] + 0.00585607 prot_G00357 [chloroplast] + 0.00411388 prot_G00602 [chloroplast] + 0.00354605 prot_G00645 [chloroplast] + 0.00334461 prot_G00899 [chloroplast] + 0.0105954 prot_G00948 [chloroplast] + 0.00747528 prot_G01087 [chloroplast] + 0.0170967 prot_G01606 [chloroplast] + 0.0266649 prot_G01623 [chloroplast] + 0.0118793 prot_G01662 [chloroplast] + 0.0033811 prot_G01701 [chloroplast] + 0.0144323 prot_P56761 [chloroplast] + 0.00342562 prot_P56779 [chloroplast] + 0.00150243 prot_P56781 [chloroplast] + 0.0025454 prot_P56782 [chloroplast] + 0.00239724 prot_P56790 [chloroplast] + 0.00163125 prot_P60129 [chloroplast] + 0.00139477 prot_P61839 [chloroplast] + 0.00161446 prot_P62095 [chloroplast] + 0.00152104 prot_P62100 [chloroplast] + 0.00138054 prot_P62109 [chloroplast] + 0.00172321 prot_P62113 [chloroplast] -> O2, oxygen [chloroplast] + 4 H+, proton [thylakoidLumen] + 2 Plastoquinol-9 [chloroplast]
   Genes: ATSah_0_CG10150 and ATSah_0_CG10560 and ATSah_0_CG10890 and ATSah_0_CG11090 and ATSah_0_1G15510 and ATSah_0_1G42560 and ATSah_0_1G60130 and ATSah_0_1G70900 and ATSah_0_2G15380 and ATSah_0_2G30860 and ATSah_0_3G30240 and ATSah_0_3G46130 and ATSah_0_4G14820 and AtCg00070 and AtCg00080 and AtCg00220 and AtCg00270 and AtCg00300 and AtCg00550 and AtCg00560 and AtCg00570 and AtCg00580 and AtCg00690 and AtCg00700
   KEGG R09503; MetaNetX MNXR112923

1131. photosystem II (PSII_h_EXP_827), EC 1.10.3.9
   2 H2O, water [chloroplast] + 4 H+, proton [chloroplast] + 4 Photon [chloroplast] + 2 Plastoquinone-9 [chloroplast] + 0.0101535 prot_G00236 [chloroplast] + 0.00851752 prot_G00247 [chloroplast] + 0.0043989 prot_G00294 [chloroplast] + 0.00585607 prot_G00357 [chloroplast] + 0.00411388 prot_G00602 [chloroplast] + 0.00354605 prot_G00645 [chloroplast] + 0.00334461 prot_G00899 [chloroplast] + 0.0105954 prot_G00948 [chloroplast] + 0.00747528 prot_G01087 [chloroplast] + 0.0266649 prot_G01623 [chloroplast] + 0.0118793 prot_G01662 [chloroplast] + 0.0033811 prot_G01673 [chloroplast] + 0.0170967 prot_G01712 [chloroplast] + 0.0144323 prot_P56761 [chloroplast] + 0.00342562 prot_P56779 [chloroplast] + 0.00150243 prot_P56781 [chloroplast] + 0.0025454 prot_P56782 [chloroplast] + 0.00239724 prot_P56790 [chloroplast] + 0.00163125 prot_P60129 [chloroplast] + 0.00139477 prot_P61839 [chloroplast] + 0.00161446 prot_P62095 [chloroplast] + 0.00152104 prot_P62100 [chloroplast] + 0.00138054 prot_P62109 [chloroplast] + 0.00172321 prot_P62113 [chloroplast] -> O2, oxygen [chloroplast] + 4 H+, proton [thylakoidLumen] + 2 Plastoquinol-9 [chloroplast]
   Genes: ATSah_0_CG10150 and ATSah_0_CG10560 and ATSah_0_CG10880 and ATSah_0_CG11100 and ATSah_0_1G15510 and ATSah_0_1G42560 and ATSah_0_1G60130 and ATSah_0_1G70900 and ATSah_0_2G15380 and ATSah_0_2G30860 and ATSah_0_3G30240 and ATSah_0_3G46130 and ATSah_0_4G14820 and AtCg00070 and AtCg00080 and AtCg00220 and AtCg00270 and AtCg00300 and AtCg00550 and AtCg00560 and AtCg00570 and AtCg00580 and AtCg00690 and AtCg00700
   KEGG R09503; MetaNetX MNXR112923

1132. photosystem II (PSII_h_EXP_828), EC 1.10.3.9
   2 H2O, water [chloroplast] + 4 H+, proton [chloroplast] + 4 Photon [chloroplast] + 2 Plastoquinone-9 [chloroplast] + 0.0101535 prot_G00236 [chloroplast] + 0.00851752 prot_G00247 [chloroplast] + 0.0043989 prot_G00294 [chloroplast] + 0.00585607 prot_G00357 [chloroplast] + 0.00411388 prot_G00602 [chloroplast] + 0.00354605 prot_G00645 [chloroplast] + 0.00334461 prot_G00899 [chloroplast] + 0.0105954 prot_G00948 [chloroplast] + 0.00747528 prot_G01087 [chloroplast] + 0.0170967 prot_G01637 [chloroplast] + 0.0118793 prot_G01662 [chloroplast] + 0.0033811 prot_G01701 [chloroplast] + 0.0266649 prot_G01737 [chloroplast] + 0.0144323 prot_P56761 [chloroplast] + 0.00342562 prot_P56779 [chloroplast] + 0.00150243 prot_P56781 [chloroplast] + 0.0025454 prot_P56782 [chloroplast] + 0.00239724 prot_P56790 [chloroplast] + 0.00163125 prot_P60129 [chloroplast] + 0.00139477 prot_P61839 [chloroplast] + 0.00161446 prot_P62095 [chloroplast] + 0.00152104 prot_P62100 [chloroplast] + 0.00138054 prot_P62109 [chloroplast] + 0.00172321 prot_P62113 [chloroplast] -> O2, oxygen [chloroplast] + 4 H+, proton [thylakoidLumen] + 2 Plastoquinol-9 [chloroplast]
   Genes: ATSah_0_CG10150 and ATSah_0_CG10660 and ATSah_0_CG10890 and ATSah_0_CG10980 and ATSah_0_1G15510 and ATSah_0_1G42560 and ATSah_0_1G60130 and ATSah_0_1G70900 and ATSah_0_2G15380 and ATSah_0_2G30860 and ATSah_0_3G30240 and ATSah_0_3G46130 and ATSah_0_4G14820 and AtCg00070 and AtCg00080 and AtCg00220 and AtCg00270 and AtCg00300 and AtCg00550 and AtCg00560 and AtCg00570 and AtCg00580 and AtCg00690 and AtCg00700
   KEGG R09503; MetaNetX MNXR112923

1133. photosystem II (PSII_h_EXP_829), EC 1.10.3.9
   2 H2O, water [chloroplast] + 4 H+, proton [chloroplast] + 4 Photon [chloroplast] + 2 Plastoquinone-9 [chloroplast] + 0.0101535 prot_G00236 [chloroplast] + 0.00851752 prot_G00247 [chloroplast] + 0.0043989 prot_G00294 [chloroplast] + 0.00585607 prot_G00357 [chloroplast] + 0.00411388 prot_G00602 [chloroplast] + 0.00354605 prot_G00645 [chloroplast] + 0.00334461 prot_G00899 [chloroplast] + 0.0105954 prot_G00948 [chloroplast] + 0.00747528 prot_G01087 [chloroplast] + 0.0033811 prot_G01591 [chloroplast] + 0.0118793 prot_G01662 [chloroplast] + 0.0170967 prot_G01712 [chloroplast] + 0.0266649 prot_G01737 [chloroplast] + 0.0144323 prot_P56761 [chloroplast] + 0.00342562 prot_P56779 [chloroplast] + 0.00150243 prot_P56781 [chloroplast] + 0.0025454 prot_P56782 [chloroplast] + 0.00239724 prot_P56790 [chloroplast] + 0.00163125 prot_P60129 [chloroplast] + 0.00139477 prot_P61839 [chloroplast] + 0.00161446 prot_P62095 [chloroplast] + 0.00152104 prot_P62100 [chloroplast] + 0.00138054 prot_P62109 [chloroplast] + 0.00172321 prot_P62113 [chloroplast] -> O2, oxygen [chloroplast] + 4 H+, proton [thylakoidLumen] + 2 Plastoquinol-9 [chloroplast]
   Genes: ATSah_0_CG10150 and ATSah_0_CG10660 and ATSah_0_CG10880 and ATSah_0_CG10990 and ATSah_0_1G15510 and ATSah_0_1G42560 and ATSah_0_1G60130 and ATSah_0_1G70900 and ATSah_0_2G15380 and ATSah_0_2G30860 and ATSah_0_3G30240 and ATSah_0_3G46130 and ATSah_0_4G14820 and AtCg00070 and AtCg00080 and AtCg00220 and AtCg00270 and AtCg00300 and AtCg00550 and AtCg00560 and AtCg00570 and AtCg00580 and AtCg00690 and AtCg00700
   KEGG R09503; MetaNetX MNXR112923

1134. photosystem II (PSII_h_EXP_83), EC 1.10.3.9
   2 H2O, water [chloroplast] + 4 H+, proton [chloroplast] + 4 Photon [chloroplast] + 2 Plastoquinone-9 [chloroplast] + 0.0101535 prot_G00236 [chloroplast] + 0.00851752 prot_G00247 [chloroplast] + 0.0043989 prot_G00294 [chloroplast] + 0.00585607 prot_G00357 [chloroplast] + 0.00411388 prot_G00602 [chloroplast] + 0.00354605 prot_G00645 [chloroplast] + 0.00334461 prot_G00899 [chloroplast] + 0.00721216 prot_G00996 [chloroplast] + 0.0106338 prot_G01424 [chloroplast] + 0.0170967 prot_G01606 [chloroplast] + 0.0118793 prot_G01693 [chloroplast] + 0.0033811 prot_G01701 [chloroplast] + 0.0266649 prot_G01748 [chloroplast] + 0.0144323 prot_P56761 [chloroplast] + 0.00342562 prot_P56779 [chloroplast] + 0.00150243 prot_P56781 [chloroplast] + 0.0025454 prot_P56782 [chloroplast] + 0.00239724 prot_P56790 [chloroplast] + 0.00163125 prot_P60129 [chloroplast] + 0.00139477 prot_P61839 [chloroplast] + 0.00161446 prot_P62095 [chloroplast] + 0.00152104 prot_P62100 [chloroplast] + 0.00138054 prot_P62109 [chloroplast] + 0.00172321 prot_P62113 [chloroplast] -> O2, oxygen [chloroplast] + 4 H+, proton [thylakoidLumen] + 2 Plastoquinol-9 [chloroplast]
   Genes: ATSah_0_CG10210 and ATSah_0_CG10890 and ATSah_0_CG11090 and ATSah_0_CG11420 and ATSah_0_1G15510 and ATSah_0_1G42560 and ATSah_0_1G60130 and ATSah_0_1G70900 and ATSah_0_2G15380 and ATSah_0_2G30860 and ATSah_0_3G30240 and ATSah_0_4G29200 and ATSah_0_5G64760 and AtCg00070 and AtCg00080 and AtCg00220 and AtCg00270 and AtCg00300 and AtCg00550 and AtCg00560 and AtCg00570 and AtCg00580 and AtCg00690 and AtCg00700
   KEGG R09503; MetaNetX MNXR112923

1135. photosystem II (PSII_h_EXP_830), EC 1.10.3.9
   2 H2O, water [chloroplast] + 4 H+, proton [chloroplast] + 4 Photon [chloroplast] + 2 Plastoquinone-9 [chloroplast] + 0.0101535 prot_G00236 [chloroplast] + 0.00851752 prot_G00247 [chloroplast] + 0.0043989 prot_G00294 [chloroplast] + 0.00585607 prot_G00357 [chloroplast] + 0.00411388 prot_G00602 [chloroplast] + 0.00354605 prot_G00645 [chloroplast] + 0.00334461 prot_G00899 [chloroplast] + 0.0105954 prot_G00948 [chloroplast] + 0.00747528 prot_G01087 [chloroplast] + 0.0033811 prot_G01591 [chloroplast] + 0.0266649 prot_G01623 [chloroplast] + 0.0170967 prot_G01637 [chloroplast] + 0.0118793 prot_G01662 [chloroplast] + 0.0144323 prot_P56761 [chloroplast] + 0.00342562 prot_P56779 [chloroplast] + 0.00150243 prot_P56781 [chloroplast] + 0.0025454 prot_P56782 [chloroplast] + 0.00239724 prot_P56790 [chloroplast] + 0.00163125 prot_P60129 [chloroplast] + 0.00139477 prot_P61839 [chloroplast] + 0.00161446 prot_P62095 [chloroplast] + 0.00152104 prot_P62100 [chloroplast] + 0.00138054 prot_P62109 [chloroplast] + 0.00172321 prot_P62113 [chloroplast] -> O2, oxygen [chloroplast] + 4 H+, proton [thylakoidLumen] + 2 Plastoquinol-9 [chloroplast]
   Genes: ATSah_0_CG10150 and ATSah_0_CG10560 and ATSah_0_CG10980 and ATSah_0_CG10990 and ATSah_0_1G15510 and ATSah_0_1G42560 and ATSah_0_1G60130 and ATSah_0_1G70900 and ATSah_0_2G15380 and ATSah_0_2G30860 and ATSah_0_3G30240 and ATSah_0_3G46130 and ATSah_0_4G14820 and AtCg00070 and AtCg00080 and AtCg00220 and AtCg00270 and AtCg00300 and AtCg00550 and AtCg00560 and AtCg00570 and AtCg00580 and AtCg00690 and AtCg00700
   KEGG R09503; MetaNetX MNXR112923

1136. photosystem II (PSII_h_EXP_831), EC 1.10.3.9
   2 H2O, water [chloroplast] + 4 H+, proton [chloroplast] + 4 Photon [chloroplast] + 2 Plastoquinone-9 [chloroplast] + 0.0101535 prot_G00236 [chloroplast] + 0.00851752 prot_G00247 [chloroplast] + 0.0043989 prot_G00294 [chloroplast] + 0.00585607 prot_G00357 [chloroplast] + 0.00411388 prot_G00602 [chloroplast] + 0.00354605 prot_G00645 [chloroplast] + 0.00334461 prot_G00899 [chloroplast] + 0.0105954 prot_G00948 [chloroplast] + 0.00747528 prot_G01087 [chloroplast] + 0.0170967 prot_G01606 [chloroplast] + 0.0033811 prot_G01701 [chloroplast] + 0.0118793 prot_G01704 [chloroplast] + 0.0266649 prot_G01737 [chloroplast] + 0.0144323 prot_P56761 [chloroplast] + 0.00342562 prot_P56779 [chloroplast] + 0.00150243 prot_P56781 [chloroplast] + 0.0025454 prot_P56782 [chloroplast] + 0.00239724 prot_P56790 [chloroplast] + 0.00163125 prot_P60129 [chloroplast] + 0.00139477 prot_P61839 [chloroplast] + 0.00161446 prot_P62095 [chloroplast] + 0.00152104 prot_P62100 [chloroplast] + 0.00138054 prot_P62109 [chloroplast] + 0.00172321 prot_P62113 [chloroplast] -> O2, oxygen [chloroplast] + 4 H+, proton [thylakoidLumen] + 2 Plastoquinol-9 [chloroplast]
   Genes: ATSah_0_CG10040 and ATSah_0_CG10660 and ATSah_0_CG10890 and ATSah_0_CG11090 and ATSah_0_1G15510 and ATSah_0_1G42560 and ATSah_0_1G60130 and ATSah_0_1G70900 and ATSah_0_2G15380 and ATSah_0_2G30860 and ATSah_0_3G30240 and ATSah_0_3G46130 and ATSah_0_4G14820 and AtCg00070 and AtCg00080 and AtCg00220 and AtCg00270 and AtCg00300 and AtCg00550 and AtCg00560 and AtCg00570 and AtCg00580 and AtCg00690 and AtCg00700
   KEGG R09503; MetaNetX MNXR112923

1137. photosystem II (PSII_h_EXP_832), EC 1.10.3.9
   2 H2O, water [chloroplast] + 4 H+, proton [chloroplast] + 4 Photon [chloroplast] + 2 Plastoquinone-9 [chloroplast] + 0.0101535 prot_G00236 [chloroplast] + 0.00851752 prot_G00247 [chloroplast] + 0.0043989 prot_G00294 [chloroplast] + 0.00585607 prot_G00357 [chloroplast] + 0.00411388 prot_G00602 [chloroplast] + 0.00354605 prot_G00645 [chloroplast] + 0.00334461 prot_G00899 [chloroplast] + 0.0105954 prot_G00948 [chloroplast] + 0.00747528 prot_G01087 [chloroplast] + 0.0033811 prot_G01673 [chloroplast] + 0.0118793 prot_G01704 [chloroplast] + 0.0170967 prot_G01712 [chloroplast] + 0.0266649 prot_G01737 [chloroplast] + 0.0144323 prot_P56761 [chloroplast] + 0.00342562 prot_P56779 [chloroplast] + 0.00150243 prot_P56781 [chloroplast] + 0.0025454 prot_P56782 [chloroplast] + 0.00239724 prot_P56790 [chloroplast] + 0.00163125 prot_P60129 [chloroplast] + 0.00139477 prot_P61839 [chloroplast] + 0.00161446 prot_P62095 [chloroplast] + 0.00152104 prot_P62100 [chloroplast] + 0.00138054 prot_P62109 [chloroplast] + 0.00172321 prot_P62113 [chloroplast] -> O2, oxygen [chloroplast] + 4 H+, proton [thylakoidLumen] + 2 Plastoquinol-9 [chloroplast]
   Genes: ATSah_0_CG10040 and ATSah_0_CG10660 and ATSah_0_CG10880 and ATSah_0_CG11100 and ATSah_0_1G15510 and ATSah_0_1G42560 and ATSah_0_1G60130 and ATSah_0_1G70900 and ATSah_0_2G15380 and ATSah_0_2G30860 and ATSah_0_3G30240 and ATSah_0_3G46130 and ATSah_0_4G14820 and AtCg00070 and AtCg00080 and AtCg00220 and AtCg00270 and AtCg00300 and AtCg00550 and AtCg00560 and AtCg00570 and AtCg00580 and AtCg00690 and AtCg00700
   KEGG R09503; MetaNetX MNXR112923

1138. photosystem II (PSII_h_EXP_833), EC 1.10.3.9
   2 H2O, water [chloroplast] + 4 H+, proton [chloroplast] + 4 Photon [chloroplast] + 2 Plastoquinone-9 [chloroplast] + 0.0101535 prot_G00236 [chloroplast] + 0.00851752 prot_G00247 [chloroplast] + 0.0043989 prot_G00294 [chloroplast] + 0.00585607 prot_G00357 [chloroplast] + 0.00411388 prot_G00602 [chloroplast] + 0.00354605 prot_G00645 [chloroplast] + 0.00334461 prot_G00899 [chloroplast] + 0.0105954 prot_G00948 [chloroplast] + 0.00747528 prot_G01087 [chloroplast] + 0.0033811 prot_G01591 [chloroplast] + 0.0170967 prot_G01606 [chloroplast] + 0.0266649 prot_G01623 [chloroplast] + 0.0118793 prot_G01704 [chloroplast] + 0.0144323 prot_P56761 [chloroplast] + 0.00342562 prot_P56779 [chloroplast] + 0.00150243 prot_P56781 [chloroplast] + 0.0025454 prot_P56782 [chloroplast] + 0.00239724 prot_P56790 [chloroplast] + 0.00163125 prot_P60129 [chloroplast] + 0.00139477 prot_P61839 [chloroplast] + 0.00161446 prot_P62095 [chloroplast] + 0.00152104 prot_P62100 [chloroplast] + 0.00138054 prot_P62109 [chloroplast] + 0.00172321 prot_P62113 [chloroplast] -> O2, oxygen [chloroplast] + 4 H+, proton [thylakoidLumen] + 2 Plastoquinol-9 [chloroplast]
   Genes: ATSah_0_CG10040 and ATSah_0_CG10560 and ATSah_0_CG10990 and ATSah_0_CG11090 and ATSah_0_1G15510 and ATSah_0_1G42560 and ATSah_0_1G60130 and ATSah_0_1G70900 and ATSah_0_2G15380 and ATSah_0_2G30860 and ATSah_0_3G30240 and ATSah_0_3G46130 and ATSah_0_4G14820 and AtCg00070 and AtCg00080 and AtCg00220 and AtCg00270 and AtCg00300 and AtCg00550 and AtCg00560 and AtCg00570 and AtCg00580 and AtCg00690 and AtCg00700
   KEGG R09503; MetaNetX MNXR112923

1139. photosystem II (PSII_h_EXP_834), EC 1.10.3.9
   2 H2O, water [chloroplast] + 4 H+, proton [chloroplast] + 4 Photon [chloroplast] + 2 Plastoquinone-9 [chloroplast] + 0.0101535 prot_G00236 [chloroplast] + 0.00851752 prot_G00247 [chloroplast] + 0.0043989 prot_G00294 [chloroplast] + 0.00585607 prot_G00357 [chloroplast] + 0.00411388 prot_G00602 [chloroplast] + 0.00354605 prot_G00645 [chloroplast] + 0.00334461 prot_G00899 [chloroplast] + 0.0105954 prot_G00948 [chloroplast] + 0.00747528 prot_G01087 [chloroplast] + 0.0266649 prot_G01623 [chloroplast] + 0.0170967 prot_G01637 [chloroplast] + 0.0033811 prot_G01673 [chloroplast] + 0.0118793 prot_G01704 [chloroplast] + 0.0144323 prot_P56761 [chloroplast] + 0.00342562 prot_P56779 [chloroplast] + 0.00150243 prot_P56781 [chloroplast] + 0.0025454 prot_P56782 [chloroplast] + 0.00239724 prot_P56790 [chloroplast] + 0.00163125 prot_P60129 [chloroplast] + 0.00139477 prot_P61839 [chloroplast] + 0.00161446 prot_P62095 [chloroplast] + 0.00152104 prot_P62100 [chloroplast] + 0.00138054 prot_P62109 [chloroplast] + 0.00172321 prot_P62113 [chloroplast] -> O2, oxygen [chloroplast] + 4 H+, proton [thylakoidLumen] + 2 Plastoquinol-9 [chloroplast]
   Genes: ATSah_0_CG10040 and ATSah_0_CG10560 and ATSah_0_CG10980 and ATSah_0_CG11100 and ATSah_0_1G15510 and ATSah_0_1G42560 and ATSah_0_1G60130 and ATSah_0_1G70900 and ATSah_0_2G15380 and ATSah_0_2G30860 and ATSah_0_3G30240 and ATSah_0_3G46130 and ATSah_0_4G14820 and AtCg00070 and AtCg00080 and AtCg00220 and AtCg00270 and AtCg00300 and AtCg00550 and AtCg00560 and AtCg00570 and AtCg00580 and AtCg00690 and AtCg00700
   KEGG R09503; MetaNetX MNXR112923

1140. photosystem II (PSII_h_EXP_835), EC 1.10.3.9
   2 H2O, water [chloroplast] + 4 H+, proton [chloroplast] + 4 Photon [chloroplast] + 2 Plastoquinone-9 [chloroplast] + 0.0101535 prot_G00236 [chloroplast] + 0.00851752 prot_G00247 [chloroplast] + 0.0043989 prot_G00294 [chloroplast] + 0.00585607 prot_G00357 [chloroplast] + 0.00411388 prot_G00602 [chloroplast] + 0.00354605 prot_G00645 [chloroplast] + 0.00334461 prot_G00899 [chloroplast] + 0.0105954 prot_G00948 [chloroplast] + 0.00747528 prot_G01087 [chloroplast] + 0.0266649 prot_G01623 [chloroplast] + 0.0115563 prot_G01681 [chloroplast] + 0.0033811 prot_G01701 [chloroplast] + 0.0170967 prot_G01712 [chloroplast] + 0.0144323 prot_P56761 [chloroplast] + 0.00342562 prot_P56779 [chloroplast] + 0.00150243 prot_P56781 [chloroplast] + 0.0025454 prot_P56782 [chloroplast] + 0.00239724 prot_P56790 [chloroplast] + 0.00163125 prot_P60129 [chloroplast] + 0.00139477 prot_P61839 [chloroplast] + 0.00161446 prot_P62095 [chloroplast] + 0.00152104 prot_P62100 [chloroplast] + 0.00138054 prot_P62109 [chloroplast] + 0.00172321 prot_P62113 [chloroplast] -> O2, oxygen [chloroplast] + 4 H+, proton [thylakoidLumen] + 2 Plastoquinol-9 [chloroplast]
   Genes: ATSah_0_CG10340 and ATSah_0_CG10560 and ATSah_0_CG10880 and ATSah_0_CG10890 and ATSah_0_1G15510 and ATSah_0_1G42560 and ATSah_0_1G60130 and ATSah_0_1G70900 and ATSah_0_2G15380 and ATSah_0_2G30860 and ATSah_0_3G30240 and ATSah_0_3G46130 and ATSah_0_4G14820 and AtCg00070 and AtCg00080 and AtCg00220 and AtCg00270 and AtCg00300 and AtCg00550 and AtCg00560 and AtCg00570 and AtCg00580 and AtCg00690 and AtCg00700
   KEGG R09503; MetaNetX MNXR112923

1141. photosystem II (PSII_h_EXP_836), EC 1.10.3.9
   2 H2O, water [chloroplast] + 4 H+, proton [chloroplast] + 4 Photon [chloroplast] + 2 Plastoquinone-9 [chloroplast] + 0.0101535 prot_G00236 [chloroplast] + 0.00851752 prot_G00247 [chloroplast] + 0.0043989 prot_G00294 [chloroplast] + 0.00585607 prot_G00357 [chloroplast] + 0.00411388 prot_G00602 [chloroplast] + 0.00354605 prot_G00645 [chloroplast] + 0.00334461 prot_G00899 [chloroplast] + 0.0105954 prot_G00948 [chloroplast] + 0.00747528 prot_G01087 [chloroplast] + 0.0033811 prot_G01591 [chloroplast] + 0.0170967 prot_G01637 [chloroplast] + 0.0118793 prot_G01704 [chloroplast] + 0.0266649 prot_G01737 [chloroplast] + 0.0144323 prot_P56761 [chloroplast] + 0.00342562 prot_P56779 [chloroplast] + 0.00150243 prot_P56781 [chloroplast] + 0.0025454 prot_P56782 [chloroplast] + 0.00239724 prot_P56790 [chloroplast] + 0.00163125 prot_P60129 [chloroplast] + 0.00139477 prot_P61839 [chloroplast] + 0.00161446 prot_P62095 [chloroplast] + 0.00152104 prot_P62100 [chloroplast] + 0.00138054 prot_P62109 [chloroplast] + 0.00172321 prot_P62113 [chloroplast] -> O2, oxygen [chloroplast] + 4 H+, proton [thylakoidLumen] + 2 Plastoquinol-9 [chloroplast]
   Genes: ATSah_0_CG10040 and ATSah_0_CG10660 and ATSah_0_CG10980 and ATSah_0_CG10990 and ATSah_0_1G15510 and ATSah_0_1G42560 and ATSah_0_1G60130 and ATSah_0_1G70900 and ATSah_0_2G15380 and ATSah_0_2G30860 and ATSah_0_3G30240 and ATSah_0_3G46130 and ATSah_0_4G14820 and AtCg00070 and AtCg00080 and AtCg00220 and AtCg00270 and AtCg00300 and AtCg00550 and AtCg00560 and AtCg00570 and AtCg00580 and AtCg00690 and AtCg00700
   KEGG R09503; MetaNetX MNXR112923

1142. photosystem II (PSII_h_EXP_837), EC 1.10.3.9
   2 H2O, water [chloroplast] + 4 H+, proton [chloroplast] + 4 Photon [chloroplast] + 2 Plastoquinone-9 [chloroplast] + 0.0101535 prot_G00236 [chloroplast] + 0.00851752 prot_G00247 [chloroplast] + 0.0043989 prot_G00294 [chloroplast] + 0.00585607 prot_G00357 [chloroplast] + 0.00411388 prot_G00602 [chloroplast] + 0.00354605 prot_G00645 [chloroplast] + 0.00334461 prot_G00899 [chloroplast] + 0.0105954 prot_G00948 [chloroplast] + 0.00747528 prot_G01087 [chloroplast] + 0.0170967 prot_G01637 [chloroplast] + 0.0118793 prot_G01662 [chloroplast] + 0.0033811 prot_G01701 [chloroplast] + 0.0266649 prot_G01722 [chloroplast] + 0.0144323 prot_P56761 [chloroplast] + 0.00342562 prot_P56779 [chloroplast] + 0.00150243 prot_P56781 [chloroplast] + 0.0025454 prot_P56782 [chloroplast] + 0.00239724 prot_P56790 [chloroplast] + 0.00163125 prot_P60129 [chloroplast] + 0.00139477 prot_P61839 [chloroplast] + 0.00161446 prot_P62095 [chloroplast] + 0.00152104 prot_P62100 [chloroplast] + 0.00138054 prot_P62109 [chloroplast] + 0.00172321 prot_P62113 [chloroplast] -> O2, oxygen [chloroplast] + 4 H+, proton [thylakoidLumen] + 2 Plastoquinol-9 [chloroplast]
   Genes: ATSah_0_CG10150 and ATSah_0_CG10620 and ATSah_0_CG10890 and ATSah_0_CG10980 and ATSah_0_1G15510 and ATSah_0_1G42560 and ATSah_0_1G60130 and ATSah_0_1G70900 and ATSah_0_2G15380 and ATSah_0_2G30860 and ATSah_0_3G30240 and ATSah_0_3G46130 and ATSah_0_4G14820 and AtCg00070 and AtCg00080 and AtCg00220 and AtCg00270 and AtCg00300 and AtCg00550 and AtCg00560 and AtCg00570 and AtCg00580 and AtCg00690 and AtCg00700
   KEGG R09503; MetaNetX MNXR112923

1143. photosystem II (PSII_h_EXP_838), EC 1.10.3.9
   2 H2O, water [chloroplast] + 4 H+, proton [chloroplast] + 4 Photon [chloroplast] + 2 Plastoquinone-9 [chloroplast] + 0.0101535 prot_G00236 [chloroplast] + 0.00851752 prot_G00247 [chloroplast] + 0.0043989 prot_G00294 [chloroplast] + 0.00585607 prot_G00357 [chloroplast] + 0.00411388 prot_G00602 [chloroplast] + 0.00354605 prot_G00645 [chloroplast] + 0.00334461 prot_G00899 [chloroplast] + 0.0105954 prot_G00948 [chloroplast] + 0.00747528 prot_G01087 [chloroplast] + 0.0033811 prot_G01591 [chloroplast] + 0.0118793 prot_G01662 [chloroplast] + 0.0170967 prot_G01712 [chloroplast] + 0.0266649 prot_G01722 [chloroplast] + 0.0144323 prot_P56761 [chloroplast] + 0.00342562 prot_P56779 [chloroplast] + 0.00150243 prot_P56781 [chloroplast] + 0.0025454 prot_P56782 [chloroplast] + 0.00239724 prot_P56790 [chloroplast] + 0.00163125 prot_P60129 [chloroplast] + 0.00139477 prot_P61839 [chloroplast] + 0.00161446 prot_P62095 [chloroplast] + 0.00152104 prot_P62100 [chloroplast] + 0.00138054 prot_P62109 [chloroplast] + 0.00172321 prot_P62113 [chloroplast] -> O2, oxygen [chloroplast] + 4 H+, proton [thylakoidLumen] + 2 Plastoquinol-9 [chloroplast]
   Genes: ATSah_0_CG10150 and ATSah_0_CG10620 and ATSah_0_CG10880 and ATSah_0_CG10990 and ATSah_0_1G15510 and ATSah_0_1G42560 and ATSah_0_1G60130 and ATSah_0_1G70900 and ATSah_0_2G15380 and ATSah_0_2G30860 and ATSah_0_3G30240 and ATSah_0_3G46130 and ATSah_0_4G14820 and AtCg00070 and AtCg00080 and AtCg00220 and AtCg00270 and AtCg00300 and AtCg00550 and AtCg00560 and AtCg00570 and AtCg00580 and AtCg00690 and AtCg00700
   KEGG R09503; MetaNetX MNXR112923

1144. photosystem II (PSII_h_EXP_839), EC 1.10.3.9
   2 H2O, water [chloroplast] + 4 H+, proton [chloroplast] + 4 Photon [chloroplast] + 2 Plastoquinone-9 [chloroplast] + 0.0101535 prot_G00236 [chloroplast] + 0.00851752 prot_G00247 [chloroplast] + 0.0043989 prot_G00294 [chloroplast] + 0.00585607 prot_G00357 [chloroplast] + 0.00411388 prot_G00602 [chloroplast] + 0.00354605 prot_G00645 [chloroplast] + 0.00334461 prot_G00899 [chloroplast] + 0.0105954 prot_G00948 [chloroplast] + 0.00747528 prot_G01087 [chloroplast] + 0.0170967 prot_G01606 [chloroplast] + 0.0033811 prot_G01701 [chloroplast] + 0.0118793 prot_G01704 [chloroplast] + 0.0266649 prot_G01722 [chloroplast] + 0.0144323 prot_P56761 [chloroplast] + 0.00342562 prot_P56779 [chloroplast] + 0.00150243 prot_P56781 [chloroplast] + 0.0025454 prot_P56782 [chloroplast] + 0.00239724 prot_P56790 [chloroplast] + 0.00163125 prot_P60129 [chloroplast] + 0.00139477 prot_P61839 [chloroplast] + 0.00161446 prot_P62095 [chloroplast] + 0.00152104 prot_P62100 [chloroplast] + 0.00138054 prot_P62109 [chloroplast] + 0.00172321 prot_P62113 [chloroplast] -> O2, oxygen [chloroplast] + 4 H+, proton [thylakoidLumen] + 2 Plastoquinol-9 [chloroplast]
   Genes: ATSah_0_CG10040 and ATSah_0_CG10620 and ATSah_0_CG10890 and ATSah_0_CG11090 and ATSah_0_1G15510 and ATSah_0_1G42560 and ATSah_0_1G60130 and ATSah_0_1G70900 and ATSah_0_2G15380 and ATSah_0_2G30860 and ATSah_0_3G30240 and ATSah_0_3G46130 and ATSah_0_4G14820 and AtCg00070 and AtCg00080 and AtCg00220 and AtCg00270 and AtCg00300 and AtCg00550 and AtCg00560 and AtCg00570 and AtCg00580 and AtCg00690 and AtCg00700
   KEGG R09503; MetaNetX MNXR112923

1145. photosystem II (PSII_h_EXP_84), EC 1.10.3.9
   2 H2O, water [chloroplast] + 4 H+, proton [chloroplast] + 4 Photon [chloroplast] + 2 Plastoquinone-9 [chloroplast] + 0.0101535 prot_G00236 [chloroplast] + 0.00851752 prot_G00247 [chloroplast] + 0.0043989 prot_G00294 [chloroplast] + 0.00585607 prot_G00357 [chloroplast] + 0.00411388 prot_G00602 [chloroplast] + 0.00354605 prot_G00645 [chloroplast] + 0.00334461 prot_G00899 [chloroplast] + 0.00721216 prot_G00996 [chloroplast] + 0.0106338 prot_G01424 [chloroplast] + 0.0033811 prot_G01673 [chloroplast] + 0.0118793 prot_G01693 [chloroplast] + 0.0170967 prot_G01712 [chloroplast] + 0.0266649 prot_G01748 [chloroplast] + 0.0144323 prot_P56761 [chloroplast] + 0.00342562 prot_P56779 [chloroplast] + 0.00150243 prot_P56781 [chloroplast] + 0.0025454 prot_P56782 [chloroplast] + 0.00239724 prot_P56790 [chloroplast] + 0.00163125 prot_P60129 [chloroplast] + 0.00139477 prot_P61839 [chloroplast] + 0.00161446 prot_P62095 [chloroplast] + 0.00152104 prot_P62100 [chloroplast] + 0.00138054 prot_P62109 [chloroplast] + 0.00172321 prot_P62113 [chloroplast] -> O2, oxygen [chloroplast] + 4 H+, proton [thylakoidLumen] + 2 Plastoquinol-9 [chloroplast]
   Genes: ATSah_0_CG10210 and ATSah_0_CG10880 and ATSah_0_CG11100 and ATSah_0_CG11420 and ATSah_0_1G15510 and ATSah_0_1G42560 and ATSah_0_1G60130 and ATSah_0_1G70900 and ATSah_0_2G15380 and ATSah_0_2G30860 and ATSah_0_3G30240 and ATSah_0_4G29200 and ATSah_0_5G64760 and AtCg00070 and AtCg00080 and AtCg00220 and AtCg00270 and AtCg00300 and AtCg00550 and AtCg00560 and AtCg00570 and AtCg00580 and AtCg00690 and AtCg00700
   KEGG R09503; MetaNetX MNXR112923

1146. photosystem II (PSII_h_EXP_840), EC 1.10.3.9
   2 H2O, water [chloroplast] + 4 H+, proton [chloroplast] + 4 Photon [chloroplast] + 2 Plastoquinone-9 [chloroplast] + 0.0101535 prot_G00236 [chloroplast] + 0.00851752 prot_G00247 [chloroplast] + 0.0043989 prot_G00294 [chloroplast] + 0.00585607 prot_G00357 [chloroplast] + 0.00411388 prot_G00602 [chloroplast] + 0.00354605 prot_G00645 [chloroplast] + 0.00334461 prot_G00899 [chloroplast] + 0.0105954 prot_G00948 [chloroplast] + 0.00747528 prot_G01087 [chloroplast] + 0.0033811 prot_G01673 [chloroplast] + 0.0118793 prot_G01704 [chloroplast] + 0.0170967 prot_G01712 [chloroplast] + 0.0266649 prot_G01722 [chloroplast] + 0.0144323 prot_P56761 [chloroplast] + 0.00342562 prot_P56779 [chloroplast] + 0.00150243 prot_P56781 [chloroplast] + 0.0025454 prot_P56782 [chloroplast] + 0.00239724 prot_P56790 [chloroplast] + 0.00163125 prot_P60129 [chloroplast] + 0.00139477 prot_P61839 [chloroplast] + 0.00161446 prot_P62095 [chloroplast] + 0.00152104 prot_P62100 [chloroplast] + 0.00138054 prot_P62109 [chloroplast] + 0.00172321 prot_P62113 [chloroplast] -> O2, oxygen [chloroplast] + 4 H+, proton [thylakoidLumen] + 2 Plastoquinol-9 [chloroplast]
   Genes: ATSah_0_CG10040 and ATSah_0_CG10620 and ATSah_0_CG10880 and ATSah_0_CG11100 and ATSah_0_1G15510 and ATSah_0_1G42560 and ATSah_0_1G60130 and ATSah_0_1G70900 and ATSah_0_2G15380 and ATSah_0_2G30860 and ATSah_0_3G30240 and ATSah_0_3G46130 and ATSah_0_4G14820 and AtCg00070 and AtCg00080 and AtCg00220 and AtCg00270 and AtCg00300 and AtCg00550 and AtCg00560 and AtCg00570 and AtCg00580 and AtCg00690 and AtCg00700
   KEGG R09503; MetaNetX MNXR112923

1147. photosystem II (PSII_h_EXP_841), EC 1.10.3.9
   2 H2O, water [chloroplast] + 4 H+, proton [chloroplast] + 4 Photon [chloroplast] + 2 Plastoquinone-9 [chloroplast] + 0.0101535 prot_G00236 [chloroplast] + 0.00851752 prot_G00247 [chloroplast] + 0.0043989 prot_G00294 [chloroplast] + 0.00585607 prot_G00357 [chloroplast] + 0.00411388 prot_G00602 [chloroplast] + 0.00354605 prot_G00645 [chloroplast] + 0.00334461 prot_G00899 [chloroplast] + 0.0105954 prot_G00948 [chloroplast] + 0.00747528 prot_G01087 [chloroplast] + 0.0033811 prot_G01591 [chloroplast] + 0.0170967 prot_G01606 [chloroplast] + 0.0115563 prot_G01681 [chloroplast] + 0.0266649 prot_G01748 [chloroplast] + 0.0144323 prot_P56761 [chloroplast] + 0.00342562 prot_P56779 [chloroplast] + 0.00150243 prot_P56781 [chloroplast] + 0.0025454 prot_P56782 [chloroplast] + 0.00239724 prot_P56790 [chloroplast] + 0.00163125 prot_P60129 [chloroplast] + 0.00139477 prot_P61839 [chloroplast] + 0.00161446 prot_P62095 [chloroplast] + 0.00152104 prot_P62100 [chloroplast] + 0.00138054 prot_P62109 [chloroplast] + 0.00172321 prot_P62113 [chloroplast] -> O2, oxygen [chloroplast] + 4 H+, proton [thylakoidLumen] + 2 Plastoquinol-9 [chloroplast]
   Genes: ATSah_0_CG10210 and ATSah_0_CG10340 and ATSah_0_CG10990 and ATSah_0_CG11090 and ATSah_0_1G15510 and ATSah_0_1G42560 and ATSah_0_1G60130 and ATSah_0_1G70900 and ATSah_0_2G15380 and ATSah_0_2G30860 and ATSah_0_3G30240 and ATSah_0_3G46130 and ATSah_0_4G14820 and AtCg00070 and AtCg00080 and AtCg00220 and AtCg00270 and AtCg00300 and AtCg00550 and AtCg00560 and AtCg00570 and AtCg00580 and AtCg00690 and AtCg00700
   KEGG R09503; MetaNetX MNXR112923